Degradation of aromatic compounds - Yersinia pseudotuberculosis YPIII (serotype O:3)
KEGG pathway ypy01220
Organism: Yersinia pseudotuberculosis YPIII (serotype O:3) (Prokaryotes > Bacteria > Enterobacteria > Yersinia)
Derived from the reference map by orthology, which does not show that the pathway is active here.
Class: Pathway map

## Homoprotocatechuate degradation, homoprotocatechuate => 2-oxohept-3-enedioate (module M00533, complete in this genome)
Step 1: 3,4-Dihydroxyphenylacetate => 2-Hydroxy-5-carboxymethylmuconate semialdehyde. 3,4-Dihydroxyphenylacetate + Oxygen <=> 2-Hydroxy-5-carboxymethylmuconate semialdehyde (R03303, EC 1.13.11.15). Catalysed by 3,4-dihydroxyphenylacetate 2,3-dioxygenase: YPK_2458.
Step 2: 2-Hydroxy-5-carboxymethylmuconate semialdehyde => 5-Carboxymethyl-2-hydroxymuconate. 2-Hydroxy-5-carboxymethylmuconate semialdehyde + NAD+ + H2O <=> 5-Carboxymethyl-2-hydroxymuconate + NADH + H+ (R04418, EC 1.2.1.60). Catalysed by 5-carboxymethyl-2-hydroxymuconic-semialdehyde dehydrogenase: YPK_2459.
Step 3: 5-Carboxymethyl-2-hydroxymuconate <=> 5-Carboxy-2-oxohept-3-enedioate (R04379, EC 5.3.3.10). Catalysed by 5-carboxymethyl-2-hydroxymuconate isomerase: YPK_2457.
Step 4: 5-Carboxy-2-oxohept-3-enedioate => 2-Hydroxyhepta-2,4-dienedioate. 5-Carboxy-2-oxohept-3-enedioate <=> 2-Hydroxyhepta-2,4-dienedioate + CO2 (R04380, EC 4.1.1.68). Catalysed by 5-oxopent-3-ene-1,2,5-tricarboxylate decarboxylase / 2-hydroxyhepta-2,4-diene-1,7-dioate isomerase: YPK_2460, YPK_2461.
Step 5: 2-Hydroxyhepta-2,4-dienedioate => 2-Oxohept-3-enedioate. 2-Oxohept-3-enedioate <=> 2-Hydroxyhepta-2,4-dienedioate (R04134, EC 5.3.3.-). Catalysed by 5-oxopent-3-ene-1,2,5-tricarboxylate decarboxylase / 2-hydroxyhepta-2,4-diene-1,7-dioate isomerase: YPK_2460, YPK_2461.

## Further reactions
* 2-Hydroxymuconate <=> gamma-Oxalocrotonate (R03966, EC 5.3.2.6). Catalysed by 4-oxalocrotonate tautomerase: YPK_0102.
* Acetaldehyde => Acetyl-CoA. Acetaldehyde + CoA + NAD+ <=> Acetyl-CoA + NADH + H+ (R00228, EC 1.2.1.10). Catalysed by acetaldehyde dehydrogenase / alcohol dehydrogenase: YPK_2072.
* 2-Hydroxy-5-methyl-cis,cis-muconate <=> 2-Oxo-5-methyl-cis-muconate (R05389, EC 5.3.2.6). Catalysed by 4-oxalocrotonate tautomerase: YPK_0102.
* 2-Carboxy-2,5-dihydro-5-oxofuran-2-acetate => 2-Oxo-2,3-dihydrofuran-5-acetate. 2-Carboxy-2,5-dihydro-5-oxofuran-2-acetate <=> 2-Oxo-2,3-dihydrofuran-5-acetate + CO2 (R03470, EC 4.1.1.44). Catalysed by 4-carboxymuconolactone decarboxylase: YPK_0448, YPK_2194.
* Phenol => 4-Hydroxybenzoate. 4-Hydroxybenzoate <=> Phenol + CO2 (R01238, EC 4.1.1.61). Catalysed by flavin prenyltransferase: YPK_1536.
* 4-Hydroxyphenylacetate => 3,4-Dihydroxyphenylacetate. 4-Hydroxyphenylacetate + Oxygen + NADH + H+ <=> 3,4-Dihydroxyphenylacetate + NAD+ + H2O (R02698, EC 1.14.14.9). Catalysed by 4-hydroxyphenylacetate 3-monooxygenase: YPK_2453; flavin reductase (NADH): YPK_2452.
* 1-Hydroxymethylnaphthalene => 1-Naphthaldehyde. 1-Hydroxymethylnaphthalene + NAD+ <=> 1-Naphthaldehyde + NADH + H+ (R06917, EC 1.1.1.1). Catalysed by S-(hydroxymethyl)glutathione dehydrogenase / alcohol dehydrogenase: YPK_2571; acetaldehyde dehydrogenase / alcohol dehydrogenase: YPK_2072.
* (2-Naphthyl)methanol => 2-Naphthaldehyde. (2-Naphthyl)methanol + NAD+ <=> 2-Naphthaldehyde + NADH + H+ (R06927, EC 1.1.1.1). Catalysed by S-(hydroxymethyl)glutathione dehydrogenase / alcohol dehydrogenase: YPK_2571; acetaldehyde dehydrogenase / alcohol dehydrogenase: YPK_2072.

## Modules complete in this genome
* Homoprotocatechuate degradation, homoprotocatechuate => 2-oxohept-3-enedioate (M00533)
